One subsystem of Lactobacillus floricola DSM 23037 = JCM 16512 (Tjmoutinho/Lactobacillus), a genome-scale metabolic model of Holzapfeliella floricola DSM 23037 = JCM 16512: 10 reactions and 4 genes.
The model file names no subsystems; reactions are grouped by the subsystem or pathway that their identifiers have in BiGG, VMH, KEGG or MetaCyc, so a group may be only a fragment of its pathway.

1. 2-amino-4-hydroxy-6-hydroxymethyl-7,8-dihydropteridine-diphosphate:4-aminobenzoate 2-amino-4-hydroxydihydropteridine-6-methenyltransferase, EC 2.5.1.15
   ABEE + 2-Amino-4-hydroxy-6-hydroxymethyl-7-8-dihydropteridinediphosphate → PPi + H+ + Dihydropteroate  (cytosol)
   Genes: 1423744_._4_._peg_._1184

2. 2-amino-4-hydroxy-6-hydroxymethyl-7,8-dihydropteridine:4-aminobenzoate 2-amino-4-hydroxydihydropteridine-6-methenyltransferase, EC 2.5.1.15
   ABEE + 6-hydroxymethyl dihydropterin ⇌ H2O + Dihydropteroate  (cytosol)
   Genes: 1423744_._4_._peg_._1184

3. 7,8-dihydropteroate:L-glutamate ligase (ADP-forming), EC 6.3.2.12, 6.3.2.17
   ATP + L-Glutamate + Dihydropteroate → ADP + Phosphate + H+ + Dihydrofolate  (cytosol)
   Genes: 1423744_._4_._peg_._704 and 1423744_._4_._peg_._704

4. 5,6,7,8-tetrahydrobiopterin:NAD+ oxidoreductase, EC 1.5.1.34, 1.6.99.7
   NADH + H+ + Dihydrobiopterin ⇌ NAD + Tetrahydrobiopterin  (cytosol)
   Genes: 1423744_._4_._peg_._1149

5. 5,6,7,8-tetrahydrobiopterin:NADP+ oxidoreductase, EC 1.5.1.34
   NADPH + H+ + Dihydrobiopterin ⇌ NADP + Tetrahydrobiopterin  (cytosol)
   Genes: 1423744_._4_._peg_._1149

6. GTP 8,9-hydrolase, EC 3.5.4.16
   H2O + GTP → Formamidopyrimidine nucleoside triphosphate  (cytosol)
   Genes: 1423744_._4_._peg_._561

7. formamidopyrimidine nucleoside triphosphate amidohydrolase, EC 3.5.4.16
   H2O + Formamidopyrimidine nucleoside triphosphate ⇌ Formate + H+ + 2,5-Diaminopyrimidine nucleoside triphosphate  (cytosol)
   Genes: 1423744_._4_._peg_._561

8. 2,5-Diaminopyrimidine nucleoside triphosphate mutase, EC 3.5.4.16
   2,5-Diaminopyrimidine nucleoside triphosphate ⇌ 2,5-Diamino-6-(5'-triphosphoryl-3',4'-trihydroxy-2'-oxopentyl)- amino-4-oxopyrimidine  (cytosol)
   Genes: 1423744_._4_._peg_._561

9. 2-Amino-4-hydroxy-6-(erythro-1,2,3-trihydroxypropyl) dihydropteridine triphosphate hydrolase, EC 3.5.4.16
   2,5-Diamino-6-(5'-triphosphoryl-3',4'-trihydroxy-2'-oxopentyl)- amino-4-oxopyrimidine → H2O + 7,8-Dihydroneopterin 3'-triphosphate  (cytosol)
   Genes: 1423744_._4_._peg_._561

10. Tetrahydrofolate:L-glutamate gamma-ligase (ADP-forming), EC 6.3.2.17
   ATP + L-Glutamate + Tetrahydrofolate → ADP + Phosphate + H+ + THF-L-glutamate  (cytosol)
   Genes: 1423744_._4_._peg_._704 and 1423744_._4_._peg_._704

Genes: 1423744_._4_._peg_._1184, 1423744_._4_._peg_._561, 1423744_._4_._peg_._1149, 1423744_._4_._peg_._704

Subsystem: Folate biosynthesis